Other glycan degradation - Pseudoalteromonas sp. Bsw20308
KEGG pathway pbw00511
Organism: Pseudoalteromonas sp. Bsw20308 (Prokaryotes > Bacteria > other Gammaproteobacteria > Pseudoalteromonas)
The steps and any description are KEGG's general ones. This genome's genes are matched to them by orthology.
Class: Metabolism > Glycan biosynthesis and metabolism

Genes:
lacZ (D172_014590): beta-D-galactosidase [K01190; EC 3.2.1.23]
